One subsystem of Phenylobacterium-zucineum (paromita98/RECONSTRUCTION-OF-GENOME-SCALE-METABOLIC-MODEL), a genome-scale metabolic model of Phenylobacterium zucineum: 3 reactions and 5 genes.

reaction | equation | compartment | EC | gene rule | PMID
Pyruvaldehyde:NAD+ oxidoreductase | H2O + NAD + 2-Oxopropanal -> Pyruvate + 2 H+ + NADH | cytosol | 1.2.1.22 | NC_011144_1_1842052_1843425 or NC_011144_1_2233717_2232323 or NC_011144_1_2827533_2826115 or NC_011144_1_3263137_3261725 | -
(S)-lactaldehyde:NAD+ oxidoreductase | H2O + NAD + L-Lactaldehyde -> 2 H+ + NADH + L-Lactate | cytosol | 1.2.1.21 | NC_011144_1_1842052_1843425 or NC_011144_1_2233717_2232323 or NC_011144_1_2827533_2826115 or NC_011144_1_3263137_3261725 | -
(S)-Lactate:ferricytochrome-c 2-oxidoreductase | 2 Cytochrome c3+ + L-Lactate -> Pyruvate + 2 H+ + 2 Cytochrome c2+ | cytosol | 1.1.2.3 | NC_011144_1_1306513_1307643 | -

Subsystem: methylglyoxal degradation V